Folate biosynthesis in Mycobacterium smegmatis (strain ATCC 700084 / mc(2)155)
Subsystem of Path2Models BMID000000141548, a genome-scale metabolic model of Mycobacterium smegmatis (strain ATCC 700084 / mc(2)155). It holds 19 reactions and 15 genes.
The model assigns no subsystems; reactions are grouped by the KEGG pathway of their KEGG reaction, so a group may be only a fragment of its pathway. Arrows are two-way because the pipeline did not curate directions.

1. dihydrofolate:NAD+ oxidoreductase (MNXR14999_i), EC 1.5.1.3
   H(+) + NADH(2-) + folate ⇌ dihydrofolate(2-) + NAD(+)  (intracellular)
   Genes: MSMEG_2671

2. 5,6,7,8-tetrahydrofolate:NAD+ oxidoreductase (MNXR14705_i), EC 1.5.1.3
   H(+) + NADH(2-) + dihydrofolate(2-) ⇌ (6S)-5,6,7,8-tetrahydrofolate + NAD(+)  (intracellular)
   Genes: MSMEG_2671

3. 5,6,7,8-tetrahydrofolate:NAD+ oxidoreductase (MNXR14706_i), EC 1.5.1.3
   2 H(+) + 2 NADH(2-) + folate ⇌ (6S)-5,6,7,8-tetrahydrofolate + 2 NAD(+)  (intracellular)
   Genes: MSMEG_2671

4. 5,6,7,8-tetrahydrofolate:NADP+ oxidoreductase (MNXR1561_i), EC 1.5.1.3
   H(+) + dihydrofolate(2-) + NADPH ⇌ NADP(+) + (6S)-5,6,7,8-tetrahydrofolate  (intracellular)
   Genes: MSMEG_2671

5. dihydrofolate:NADP+ oxidoreductase (MNXR2269_i), EC 1.5.1.3
   H(+) + NADPH + folate ⇌ dihydrofolate(2-) + NADP(+)  (intracellular)
   Genes: MSMEG_2671

6. 5,6,7,8-tetrahydrofolate:NADP+ oxidoreductase (MNXR14707_i), EC 1.5.1.3
   2 H(+) + 2 NADPH + folate ⇌ 2 NADP(+) + (6S)-5,6,7,8-tetrahydrofolate  (intracellular)
   Genes: MSMEG_2671

7. chorismate:L-glutamine aminotransferase (MNXR30623_i), EC 2.6.1.85
   chorismate(2-) + L-glutamine zwitterion ⇌ 4-amino-4-deoxychorismate(1-) + L-glutamate  (intracellular)
   Genes: MSMEG_0029 or MSMEG_5446

8. 4-amino-4-deoxychorismate pyruvate-lyase (MNXR467_i), EC 4.1.3.38
   H(+) + pyruvate + 4-aminobenzoate ⇌ 4-amino-4-deoxychorismate(1-)  (intracellular)
   Genes: MSMEG_5795

9. ATP:2-amino-4-hydroxy-6-hydroxymethyl-7,8-dihydropteridine 6'-pyrophosphotransferase (MNXR55638_i), EC 2.7.6.3
   H(+) + 2-Amino-4-hydroxy-6-hydroxymethyl-7,8-dihydropteridine diphosphate + AMP ⇌ ATP + 2-amino-6-(hydroxymethyl)-7,8-dihydropteridin-4-ol  (intracellular)
   Genes: MSMEG_6101

10. 2-amino-4-hydroxy-6-hydroxymethyl-7,8-dihydropteridine:4-aminobenzoate 2-amino-4-hydroxydihydropteridine-6-methenyltransferase (MNXR1587_i), EC 2.5.1.15
   H2O + 7,8-dihydropteroate ⇌ 4-aminobenzoate + 2-amino-6-(hydroxymethyl)-7,8-dihydropteridin-4-ol  (intracellular)
   Genes: MSMEG_5085 or MSMEG_6103

11. 2-amino-4-hydroxy-6-(D-erythro-1,2,3-trihydroxypropyl)-7,8-dihydropteridine glycolaldehyde-lyase (MNXR1567_i), EC 4.1.2.25
   7,8-dihydroneopterin ⇌ glycolaldehyde + 2-amino-6-(hydroxymethyl)-7,8-dihydropteridin-4-ol  (intracellular)
   Genes: MSMEG_6102

12. 2-amino-4-hydroxy-6-hydroxymethyl-7,8-dihydropteridine-diphosphate:4-aminobenzoate 2-amino-4-hydroxydihydropteridine-6-methenyltransferase (MNXR55231_i), EC 2.5.1.15
   2-Amino-4-hydroxy-6-hydroxymethyl-7,8-dihydropteridine diphosphate + 4-aminobenzoate ⇌ diphosphate(3-) + 7,8-dihydropteroate  (intracellular)
   Genes: MSMEG_5085 or MSMEG_6103

13. GTP 8,9-lyase (cyclic pyranopterin monophosphate-forming) (MNXR61132_i), EC 4.1.99.18
   H2O + GTP ⇌ diphosphate(3-) + cyclic pyranopterin monophosphate hydrate  (intracellular)
   Genes: MSMEG_5698 or MSMEG_5703

14. R09395 (MNXR61133_i)
   cyclic pyranopterin monophosphate hydrate + 2 a sulfur acceptor ⇌ Molybdopterin  (intracellular)
   Genes: MSMEG_5701

15. 2-Amino-4-hydroxy-6-(erythro-1,2,3-trihydroxypropyl) dihydropteridine triphosphate hydrolase (MNXR59688_i), EC 3.5.4.16
   H(+) + H2O + 7,8-dihydroneopterin 3'-triphosphate(4-) ⇌ 2,5-Diamino-6-(5'-triphosphoryl-3',4'-trihydroxy-2'-oxopentyl)- amino-4-oxopyrimidine  (intracellular)
   Genes: MSMEG_6104

16. 2,5-Diaminopyrimidine nucleoside triphosphate mutase (MNXR59765_i), EC 3.5.4.16
   H(+) + triaminopyrimidine triphosphate ⇌ 2,5-Diamino-6-(5'-triphosphoryl-3',4'-trihydroxy-2'-oxopentyl)- amino-4-oxopyrimidine  (intracellular)
   Genes: MSMEG_6104

17. GTP 8,9-hydrolase (MNXR59148_i), EC 3.5.4.16
   H(+) + H2O + GTP ⇌ Formamidopyrimidine nucleoside triphosphate  (intracellular)
   Genes: MSMEG_6104

18. formamidopyrimidine nucleoside triphosphate amidohydrolase (MNXR59764_i), EC 3.5.4.16
   H2O + Formamidopyrimidine nucleoside triphosphate ⇌ 2 H(+) + formate + triaminopyrimidine triphosphate  (intracellular)
   Genes: MSMEG_6104

19. 2-Amino-4-hydroxy-6-(erythro-1,2,3-trihydroxypropyl) dihydropteridine triphosphate phosphohydrolase (alkaline optimum) (MNXR603_i), EC 3.1.3.1
   3 H2O + 7,8-dihydroneopterin 3'-triphosphate(4-) ⇌ 2 H(+) + 3 phosphate + 7,8-dihydroneopterin  (intracellular)
   Genes: MSMEG_1012 or MSMEG_2292 or MSMEG_5508